Benzoate degradation in an organism or community that the file does not name
Subsystem of 1496.3073.PATRIC.KEGGprot.bhi (csbl/cdifficile_diet_interactions), a genome-scale metabolic model of an organism or community that the file does not name. It holds 4 reactions and 9 genes.
The model file names no subsystems; reactions are grouped by the subsystem or pathway that their identifiers have in BiGG, VMH, KEGG or MetaCyc, so a group may be only a fragment of its pathway.
Identifiers like pdx:Psed_0821 are KEGG genes, often of other species, which seem to stand in for this genome's matching genes.

1. 2,5-Dihydro-5-oxofuran-2-acetate lyase (decyclizing) (rxn15641_c), EC 5.5.1.1
   cis,cis-Muconate + H+ <=> (+)-Muconolactone  (cytosol)
   Genes: pdx:Psed_0821

2. 2-Hydroxymuconate-Semialdehyde Formylhydrolase (rxn01896_c), EC 3.7.1.9
   2-Hydroxymuconic semialdehyde + H2O => Formate + H+ + Oxopent-4-enoate  (cytosol)
   Genes: pnp:IJ22_48610

3. 4-Carboxymuconolactone carboxy-lyase (rxn02483_c), EC 4.1.1.44
   4-Carboxymuconolactone + H+ => CO2 + 3-oxoadipate-enol-lactone  (cytosol)
   Genes: rsc:RCFBP_11121 or mhu:Mhun_2735

4. 4-Carboxymethylbut-3-en-4-olide enol-lactonohydrolase (rxn02144_c), EC 3.1.1.24
   3-oxoadipate-enol-lactone + H2O <=> 3-Oxoadipate + H+  (cytosol)
   Genes: prt:AUC31_05655 or hru:Halru_2066 or fsu:Fisuc_1824 or bcl:ABC1120 or play:DNR44_016215